One subsystem of Aquificota (hariszaf/metabolic_toy_model), a genome-scale metabolic model of an organism or community that the file does not name: 48 reactions and 31 genes.
The model file names no subsystems; reactions are grouped by the subsystem or pathway that their identifiers have in BiGG, VMH, KEGG or MetaCyc, so a group may be only a fragment of its pathway.

1. IMP:diphosphate phospho-D-ribosyltransferase, EC 2.4.2.8
   PRPP + HYXN => PPi + H+ + IMP  (cytosol)
   Genes: AAC06788

2. IMP:L-aspartate ligase (GDP-forming), EC 6.3.4.4
   GTP + L-Aspartate + IMP => Phosphate + GDP + 2 H+ + Adenylosuccinate  (cytosol)
   Genes: AAC07286

3. N6-(1,2-dicarboxyethyl)AMP AMP-lyase (fumarate-forming), EC 4.3.2.2
   Adenylosuccinate <=> AMP + Fumarate  (cytosol)
   Genes: AAC06813 or AAC06813

4. 1-(5'-Phosphoribosyl)-5-amino-4-(N-succinocarboxamide)-imidazole AMP-lyase, EC 4.3.2.2
   SAICAR <=> H+ + Fumarate + AICAR  (cytosol)
   Genes: AAC06813

5. 10-Formyltetrahydrofolate:5'-phosphoribosyl-5-amino-4-imidazolecarboxamide formyltransferase, EC 2.1.2.3
   10-Formyltetrahydrofolate + AICAR <=> Tetrahydrofolate + FAICAR  (cytosol)
   Genes: AAC07734

6. 10-Formyltetrahydrofolate:5'-phosphoribosylglycinamide formyltransferase, EC 2.1.2.2
   10-Formyltetrahydrofolate + GAR <=> H+ + Tetrahydrofolate + N-Formyl-GAR  (cytosol)
   Genes: AAC06974

7. 5'-Phosphoribosylformylglycinamide:L-glutamine amido-ligase (ADP-forming), EC 6.3.5.3
   H2O + ATP + L-Glutamine + N-Formyl-GAR => ADP + Phosphate + L-Glutamate + H+ + 5'-Phosphoribosylformylglycinamidine  (cytosol)
   Genes: AAC07653 and AAC07146

8. 2-(Formamido)-N1-(5-phosphoribosyl)acetamidine cyclo-ligase (ADP-forming), EC 6.3.3.1
   ATP + 5'-Phosphoribosylformylglycinamidine => ADP + Phosphate + H+ + AIR  (cytosol)
   Genes: AAC06918

9. 5-amino-1-(5-phospho-D-ribosyl)imidazole:carbon-dioxide ligase (ADP-forming), EC 6.3.4.18
   ATP + H2CO3 + AIR => ADP + Phosphate + H+ + 5-phosphoribosyl-5-carboxyaminoimidazole  (cytosol)
   Genes: AAC06567

10. 5-carboxyamino-1-(5-phospho-D-ribosyl)imidazole carboxymutase, EC 5.4.99.18
   5-phosphoribosyl-5-carboxyaminoimidazole <=> 5'-Phosphoribosyl-4-carboxy-5-aminoimidazole  (cytosol)
   Genes: AAC07201

11. 1-(5-Phosphoribosyl)-5-amino-4-carboxyimidazole:L-aspartate ligase (ADP-forming), EC 6.3.2.6
   ATP + L-Aspartate + 5'-Phosphoribosyl-4-carboxy-5-aminoimidazole => ADP + Phosphate + H+ + SAICAR  (cytosol)
   Genes: AAC07849

12. IMP 1,2-hydrolase (decyclizing), EC 2.1.2.3, 3.5.4.10
   H2O + IMP <=> FAICAR  (cytosol)
   Genes: AAC07734

13. Inosine 5'-monophosphate phosphohydrolase, EC 3.1.3.5, 3.1.3.99
   H2O + IMP => Phosphate + Inosine  (cytosol)
   Genes: AAC06967 or AAC06997

14. IMP:NAD+ oxidoreductase, EC 1.1.1.205
   H2O + NAD + IMP <=> NADH + H+ + XMP  (cytosol)
   Genes: AAC07779

15. Xanthosine-5'-phosphate:L-glutamine amido-ligase (AMP-forming), EC 6.3.5.2
   H2O + ATP + L-Glutamine + XMP => PPi + AMP + L-Glutamate + 3 H+ + GMP  (cytosol)
   Genes: AAC06558 or AAC06558

16. Guanosine 5'-monophosphate phosphohydrolase, EC 3.1.3.5
   H2O + GMP => Phosphate + Guanosine  (cytosol)
   Genes: AAC06967 or AAC06997

17. ATP:GMP phosphotransferase, EC 2.7.4.8
   ATP + H+ + GMP <=> ADP + GDP  (cytosol)
   Genes: AAC06535

18. Xanthosine 5'-phosphate phosphohydrolase, EC 3.1.3.5
   H2O + XMP => Phosphate + Xanthosine  (cytosol)
   Genes: AAC06967 or AAC06997

19. XTP pyrophosphohydrolase, EC 3.6.1.-, 3.6.1.19, 3.6.1.66
   H2O + XTP => PPi + 2 H+ + XMP  (cytosol)
   Genes: AAC06551

20. guanosine-3',5'-bis(diphosphate) 3'-diphosphohydrolase, EC 3.1.7.2
   H2O + Guanosine 3',5'-bis(diphosphate) => PPi + GDP  (cytosol)
   Genes: AAC06975

21. ATP:AMP phosphotransferase, EC 2.7.4.3
   ATP + AMP + H+ <=> 2 ADP  (cytosol)
   Genes: AAC06438

22. 5-phosphoribosylamine:diphosphate phospho-alpha-D-ribosyltransferase (glutamate-amidating), EC 2.4.2.14
   H2O + L-Glutamine + PRPP => PPi + L-Glutamate + H+ + 5-Phosphoribosylamine  (cytosol)
   Genes: AAC07202

23. 5-Phospho-D-ribosylamine:glycine ligase (ADP-forming), EC 6.3.4.13
   ATP + Glycine + 5-Phosphoribosylamine => ADP + Phosphate + H+ + GAR  (cytosol)
   Genes: AAC06907

24. ATP:GDP phosphotransferase, EC 2.7.4.6
   ATP + GDP <=> ADP + GTP  (cytosol)
   Genes: AAC07481

25. Adenosine 5'-monophosphate phosphohydrolase, EC 3.1.3.5
   H2O + AMP => Phosphate + Adenosine  (cytosol)
   Genes: AAC06967

26. P1,P4-bis(5'-adenosyl)-tetraphosphate adenylohydrolase, EC 3.6.1.17, 3.6.1.61
   H2O + AppppA <=> ATP + AMP + H+  (cytosol)
   Genes: AAC06510

27. GMP:diphosphate 5-phospho-alpha-D-ribosyltransferase, EC 2.4.2.22, 2.4.2.7, 2.4.2.8
   PRPP + Guanine => PPi + H+ + GMP  (cytosol)
   Genes: AAC06788

28. ATP:IDP phosphotransferase, EC 2.7.4.6
   ATP + IDP <=> ADP + ITP  (cytosol)
   Genes: AAC07481

29. Inosine 5'-triphosphate pyrophosphohydrolase, EC 3.6.1.-, 3.6.1.19, 3.6.1.8
   H2O + ITP => PPi + 2 H+ + IMP  (cytosol)
   Genes: AAC06551

30. ADPribose ribophosphohydrolase, EC 3.6.1.-, 3.6.1.13, 3.6.1.21
   H2O + ADPribose => AMP + 2 H+ + ribose-5-phosphate  (cytosol)
   Genes: AAC07397

31. 2'-Deoxyadenosine 5'-diphosphate:oxidized-thioredoxin 2'-oxidoreductase, EC 1.17.4.1
   ADP + trdrd => H2O + dADP + trdox  (cytosol)
   Genes: AAC07431 or AAC06460

32. ATP:dAMP phosphotransferase, EC 2.7.4.11, 2.7.4.3
   ATP + H+ + dAMP <=> ADP + dADP  (cytosol)
   Genes: AAC06438

33. ATP:dADP phosphotransferase, EC 2.7.4.6
   ATP + dADP <=> ADP + dATP  (cytosol)
   Genes: AAC07481

34. ATP:sulfate adenylyltransferase, EC 2.7.7.4
   ATP + Sulfate => PPi + APS  (cytosol)
   Genes: AAC07134

35. ATP:adenylylsulfate 3'-phosphotransferase, EC 2.7.1.25
   ATP + APS => ADP + 3-phosphoadenylylsulfate + H+  (cytosol)
   Genes: AAC07134

36. ATP:GTP 3'-diphosphotransferase, EC 2.7.6.5
   ATP + GTP => AMP + 2 H+ + Guanosine 5'-triphosphate,3'-diphosphate  (cytosol)
   Genes: AAC06975

37. GTP phosphohydrolase (vesicle-releasing), EC 3.6.1.15, 3.6.1.5, 3.6.5.1
   H2O + GTP => Phosphate + GDP + H+  (cytosol)
   Genes: AAC06518

38. 2'-Deoxyadenosine 5'-monophosphate phosphohydrolase, EC 3.1.3.5
   H2O + dAMP => Phosphate + Deoxyadenosine  (cytosol)
   Genes: AAC06967 or AAC06997

39. GTP diphosphohydrolase (diphosphate-forming), EC 3.6.1.19, 3.6.1.8
   H2O + GTP => PPi + 2 H+ + GMP  (cytosol)
   Genes: AAC06636

40. 2'-Deoxyguanosine 5'-diphosphate:oxidized-thioredoxin 2'-oxidoreductase, EC 1.17.4.1
   GDP + trdrd => H2O + dGDP + trdox  (cytosol)
   Genes: AAC07431 or AAC06460 or AAC07635 or AAC07712

41. ATP:(d)GMP phosphotransferase, EC 2.7.4.12, 2.7.4.8
   ATP + H+ + dGMP <=> ADP + dGDP  (cytosol)
   Genes: AAC06535

42. ATP:dGDP phosphotransferase, EC 2.7.4.6
   ATP + dGDP <=> ADP + dGTP  (cytosol)
   Genes: AAC07481

43. 2'-Deoxyguanosine 5'-triphosphate diphosphohydrolase, EC 3.6.1.-, 3.6.1.19
   H2O + dGTP => PPi + 2 H+ + dGMP  (cytosol)
   Genes: AAC06636

44. 2'-Deoxyguanosine 5'-monophosphate phosphohydrolase, EC 3.1.3.5
   H2O + dGMP => Phosphate + Deoxyguanosine  (cytosol)
   Genes: AAC06997 or AAC06967

45. ATP diphosphohydrolase (diphosphate-forming), EC 3.6.1.8
   H2O + ATP => PPi + AMP + 2 H+  (cytosol)
   Genes: AAC06636

46. ATP:dIDP phosphotransferase, EC 2.7.4.6
   ATP + dIDP <=> ADP + dITP  (cytosol)
   Genes: AAC07481

47. 2'-Deoxyinosine-5'-triphosphate pyrophosphohydrolase, EC 3.6.1.-, 3.6.1.19
   H2O + dITP => PPi + 2 H+ + dIMP  (cytosol)
   Genes: AAC06551

48. rxn04457
   5-Hydroxy-2-oxo-4-ureido-2,5-dihydro-1H-imidazole-5-carboxylate => CO2 + (R)-Allantoin  (cytosol)

Subsystem: Purine metabolism